Clostridium difficile 630 (csbl/Jenior_CdifficileGENRE_2021): Aminoacyl-tRNA biosynthesis
Organism: Clostridioides difficile 630
20 reactions and 23 genes.
The model file names no subsystems; reactions are grouped by the subsystem or pathway that their identifiers have in BiGG, VMH, KEGG or MetaCyc, so a group may be only a fragment of its pathway.

- ATP + L-Alanine + 0.05 RNA transcription <-> PPi + AMP + H+ + L-Alanyl-tRNA in the cytosol. L-Alanine:tRNA(Ala) ligase (AMP-forming) (EC 6.1.1.7), encoded by 272563.8.peg.1347.
- ATP + L-Arginine + 0.05 RNA transcription <-> PPi + AMP + H+ + L-Arginyl-tRNA in the cytosol. L-Arginine:tRNA(Arg) ligase (AMP-forming) (EC 6.1.1.19), encoded by 272563.8.peg.746.
- ATP + L-Asparagine + 0.05 RNA transcription <-> PPi + AMP + H+ + Asn-tRNA(Asn) in the cytosol. L-Asparagine:tRNA(Asn) ligase (AMP-forming) (EC 6.1.1.22), encoded by 272563.8.peg.2360.
- ATP + L-Aspartate + 0.05 RNA transcription <-> PPi + AMP + H+ + L-Aspartyl-tRNA(Asp) in the cytosol. L-Aspartate:tRNA(Asp) ligase (AMP-forming) (EC 6.1.1.12, 6.1.1.23), encoded by 272563.8.peg.2866.
- ATP + L-Cysteine + 0.05 RNA transcription <-> PPi + AMP + H+ + L-Cysteinyl-tRNA(Cys) in the cytosol. L-Cysteine:tRNA(Cys) ligase (AMP-forming) (EC 6.1.1.16), encoded by 272563.8.peg.62.
- ATP + L-Glutamine + 0.05 RNA transcription <-> PPi + AMP + H+ + Gln-tRNA(Gln) in the cytosol. L-Glutamine:tRNA(Gln) ligase (AMP-forming) (EC 6.1.1.18), encoded by 272563.8.peg.2166.
- ATP + L-Glutamate + 0.05 RNA transcription <-> PPi + AMP + H+ + Glu-tRNA(Gln) in the cytosol. L-Glutamate:tRNA(Gln) ligase (AMP-forming) (EC 6.1.1.24), encoded by 272563.8.peg.60.
- ATP + Glycine + 0.05 RNA transcription <-> PPi + AMP + H+ + Glycyl-tRNA(Gly) in the cytosol. Glycine:tRNA(Gly) ligase (AMP-forming) (EC 6.1.1.14), encoded by 272563.8.peg.2551 and 272563.8.peg.2552.
- ATP + L-Histidine + 0.05 RNA transcription <-> PPi + AMP + H+ + L-Histidyl-tRNA(His) in the cytosol. L-Histidine:tRNA(His) ligase (AMP-forming) (EC 6.1.1.21), encoded by 272563.8.peg.2867.
- ATP + L-Isoleucine + 0.05 RNA transcription <-> PPi + AMP + H+ + L-Isoleucyl-tRNA(Ile) in the cytosol. L-Isoleucine:tRNA(Ile) ligase (AMP-forming) (EC 6.1.1.5), encoded by 272563.8.peg.2741.
- ATP + L-Leucine + 0.05 RNA transcription <-> PPi + AMP + H+ + L-Leucyl-tRNA in the cytosol. L-Leucine:tRNA(Leu) ligase (AMP-forming) (EC 6.1.1.4), encoded by 272563.8.peg.2644.
- ATP + L-Lysine + 0.05 RNA transcription <-> PPi + AMP + H+ + L-Lysyl-tRNA in the cytosol. L-Lysine:tRNALys ligase (AMP-forming) (EC 6.1.1.6), encoded by 272563.8.peg.3722.
- ATP + L-Methionine + 0.05 RNA transcription <-> PPi + AMP + H+ + L-Methionyl-tRNA in the cytosol. L-Methionine:tRNAMet ligase (AMP-forming) (EC 6.1.1.10), encoded by 272563.8.peg.3708.
- ATP + L-Phenylalanine + 0.05 RNA transcription <-> PPi + AMP + H+ + L-Phenylalanyl-tRNA(Phe) in the cytosol. L-Phenylalanine:tRNA(Ala) ligase (AMP-forming) (EC 6.1.1.20), encoded by 272563.8.peg.734 and 272563.8.peg.735.
- ATP + L-Proline + 0.05 RNA transcription <-> PPi + AMP + H+ + L-Prolyl-tRNA(Pro) in the cytosol. L-Proline:tRNA(Pro) ligase (AMP-forming) (EC 6.1.1.15), encoded by 272563.8.peg.58.
- ATP + L-Serine + 0.05 RNA transcription <-> PPi + AMP + H+ + L-Seryl-tRNA(Ser) in the cytosol. L-Serine:tRNA(Ser) ligase (AMP-forming) (EC 6.1.1.11), encoded by 272563.8.peg.22 or 272563.8.peg.2968.
- ATP + L-Threonine + 0.05 RNA transcription <-> PPi + AMP + H+ + L-Threonyl-tRNA(Thr) in the cytosol. L-Threonine:tRNA(Thr) ligase (AMP-forming) (EC 6.1.1.3), encoded by 272563.8.peg.601.
- ATP + L-Tryptophan + 0.05 RNA transcription <-> PPi + AMP + H+ + L-Tryptophanyl-tRNA(Trp) in the cytosol. L-Tryptophan -tRNA(Trp) ligase (AMP-forming) (EC 6.1.1.2), encoded by 272563.8.peg.2733.
- ATP + L-Tyrosine + 0.05 RNA transcription <-> PPi + AMP + H+ + L-Tyrosyl-tRNA(Tyr) in the cytosol. L-Tyrosine:tRNA(Tyr) ligase (AMP-forming) (EC 6.1.1.1), encoded by 272563.8.peg.1597.
- ATP + L-Valine + 0.05 RNA transcription <-> PPi + AMP + H+ + L-Valyl-tRNA(Val) in the cytosol. L-Valine:tRNAVal ligase (AMP-forming) (EC 6.1.1.9), encoded by 272563.8.peg.3409.

Genes: 272563.8.peg.1347, 272563.8.peg.746, 272563.8.peg.2360, 272563.8.peg.2866, 272563.8.peg.62, 272563.8.peg.2166, 272563.8.peg.60, 272563.8.peg.2551, 272563.8.peg.2552, 272563.8.peg.2867, 272563.8.peg.2741, 272563.8.peg.2644, 272563.8.peg.3722, 272563.8.peg.3708, 272563.8.peg.734, 272563.8.peg.735, 272563.8.peg.58, 272563.8.peg.22, 272563.8.peg.2968, 272563.8.peg.601, 272563.8.peg.2733, 272563.8.peg.1597, 272563.8.peg.3409